Purine metabolism in Candidatus Portiera aleyrodidarum BT-QVLC
Subsystem of Path2Models BMID000000142331, a genome-scale metabolic model of Candidatus Portiera aleyrodidarum BT-QVLC. It holds 7 reactions and 6 genes.
The model assigns no subsystems; reactions are grouped by the KEGG pathway of their KEGG reaction, so a group may be only a fragment of its pathway. Arrows are two-way because the pipeline did not curate directions.

reaction | equation | compartment | EC | gene rule | PMID
MNXR55861_i: ATP:D-ribose-5-phosphate diphosphotransferase | H(+) + AMP + 5-phosphoribosyl diphosphate <=> ATP + D-ribose 5-phosphate | intracellular | 2.7.6.1 | C548_249 | -
MNXR59152_i: polyribonucleotide:phosphate adenylyltransferase | A 3'-phosphopolynucleotide + phosphate <=> A 3'-phosphopolynucleotide + ADP | intracellular | 2.7.7.8 | C548_130 | -
MNXR59150_i: ATP:polynucleotide adenylyltransferase | ATP + A 3'-phosphopolynucleotide <=> diphosphate(3-) + A 3'-phosphopolynucleotide | intracellular | 2.7.7.19, 2.7.7.48, 2.7.7.6 | C548_062 or C548_063 or C548_093 | -
MNXR59154_i: polyribonucleotide:phosphate guanylyltransferase | A 3'-phosphopolynucleotide + phosphate <=> GDP(2-) + A 3'-phosphopolynucleotide | intracellular | 2.7.7.8 | C548_130 | -
MNXR59156_i: GTP:RNA guanylyltransferase (DNA-directed) | A 3'-phosphopolynucleotide + GTP <=> diphosphate(3-) + A 3'-phosphopolynucleotide | intracellular | 2.7.7.48, 2.7.7.6 | C548_062 or C548_063 or C548_093 | -
MNXR14582_i: Deoxyadenosine 5'-triphosphate:DNA deoxynucleotidyltransferase (DNA-directed) | diphosphate(3-) + DNA <=> dATP + DNA | intracellular | 2.7.7.7 | C548_166 | -
MNXR14583_i: Deoxyguanosine 5'-triphosphate:DNA deoxynucleotidyltransferase (DNA-directed) | diphosphate(3-) + DNA <=> dGTP(3-) + DNA | intracellular | 2.7.7.7 | C548_166 | -

Genes: C548_249, C548_130, C548_062, C548_063, C548_093, C548_166